One subsystem of EMBL GEMs Atopobium vaginae DSM 15829, a genome-scale metabolic model of Atopobium vaginae DSM 15829: 22 reactions and 6 genes.
The model file names no subsystems; reactions are grouped by the subsystem or pathway that their identifiers have in BiGG, VMH, KEGG or MetaCyc, so a group may be only a fragment of its pathway.

reaction | equation | compartment | EC | gene rule | PMID
2-acyl-glycerophospho-ethanolamine acyltransferase (n-C12:0) | 2-Acyl-sn-glycero-3-phosphoethanolamine (n-C12:0) + ATP + Dodecanoate (n-C12:0) => AMP + Phosphatidylethanolamine (didodecanoyl, n-C12:0) + Diphosphate | cytosol | - | - | -
2-acyl-glycerophospho-ethanolamine acyltransferase (n-C14:0) | 2-Acyl-sn-glycero-3-phosphoethanolamine (n-C14:0) + ATP + Tetradecanoate (n-C14:0) => AMP + Phosphatidylethanolamine (ditetradecanoyl, n-C14:0) + Diphosphate | cytosol | - | - | -
2-acyl-glycerophospho-ethanolamine acyltransferase (n-C14:1) | 2-Acyl-sn-glycero-3-phosphoethanolamine (n-C14:1) + ATP + Tetradecenoate (n-C14:1) => AMP + Phosphatidylethanolamine (ditetradec-7-enoyl, n-C14:1) + Diphosphate | cytosol | - | - | -
2-acyl-glycerophospho-ethanolamine acyltransferase (n-C16:0) | 2-Acyl-sn-glycero-3-phosphoethanolamine (n-C16:0) + ATP + Hexadecanoate (n-C16:0) => AMP + Phosphatidylethanolamine (dihexadecanoyl, n-C16:0) + Diphosphate | cytosol | 2.3.1.40 | - | -
2-acyl-glycerophospho-ethanolamine acyltransferase (n-C16:1) | 2-Acyl-sn-glycero-3-phosphoethanolamine (n-C16:1) + ATP + Hexadecenoate (n-C16:1) => AMP + Phosphatidylethanolamine (dihexadec-9enoyl, n-C16:1) + Diphosphate | cytosol | - | - | -
2-acyl-glycerophospho-ethanolamine acyltransferase (n-C18:0) | 2-Acyl-sn-glycero-3-phosphoethanolamine (n-C18:0) + ATP + Octadecanoate (n-C18:0) => AMP + Phosphatidylethanolamine (dioctadecanoyl, n-C18:0) + Diphosphate | cytosol | 2.3.1.40 | - | -
Glycerol-3-phosphate acyltransferase (C18:1) | Glycerol 3-phosphate + Cis-octadec-11-enoyl-[acyl-carrier protein] (n-C18:1) => 1-octadec-11-enoyl-sn-glycerol 3-phosphate + Acyl carrier protein | cytosol | 2.3.1.15 | plsX [WP_006303035_1] | -
1-octadec-7-enoyl-sn-glycerol 3-phosphate O-acyltransferase (n-C18:1) | 1-octadec-11-enoyl-sn-glycerol 3-phosphate + Cis-octadec-11-enoyl-[acyl-carrier protein] (n-C18:1) => Acyl carrier protein + 1,2-dioctadec-11-enoyl-sn-glycerol 3-phosphate | cytosol | 2.3.1.51 | - | -
CDP-diacylglycerol synthetase (n-C18:1) | CTP + H+ + 1,2-dioctadec-11-enoyl-sn-glycerol 3-phosphate => CDP-1,2-dioctadec-11-enoylglycerol + Diphosphate | cytosol | 2.7.7.41 | I6G91_RS01595 [WP_006302831_1] or I6G91_RS02125 [WP_006302934_1] | -
Phosphatidylglycerol synthase (n-C18:1) | CDP-1,2-dioctadec-11-enoylglycerol + Glycerol 3-phosphate => CMP + H+ + Phosphatidylglycerophosphate (dioctadec-11-enoyl, n-C18:1) | cytosol | 2.7.8.5 | pgsA [WP_006302895_1] or I6G91_RS02075 [WP_006302927_1] | -
Glycerol-3-phosphate dehydrogenase (NAD) | Glycerol 3-phosphate + NAD+ <=> Dihydroxyacetone phosphate + H+ + NADH | cytosol | 1.1.1.94 | I6G91_RS02995 [WP_006303189_1] | -
Phosphatidylglycerol phosphate phosphatase (periplasm, n-C18:1) | H2O + Phosphatidylglycerophosphate (dioctadec-11-enoyl, n-C18:1) => Phosphatidylglycerol (dioctadec-11-enoyl, n-C18:1) + Phosphate | periplasm | 3.1.3.27 | - | -
Phospholipase A2 (phosphatidylglycerol, n-C18:1) (periplasm) | H2O + Phosphatidylglycerol (dioctadec-11-enoyl, n-C18:1) => 1-Acyl-sn-glycero-3-phosphoglycerol (n-C18:1) + H+ + Octadecenoate (n-C18:1) | periplasm | - | - | -
Lysophospholipase L1 (2-acylglycerophosphoglycerol, n-C18:1) (periplasm) | 1-Acyl-sn-glycero-3-phosphoglycerol (n-C18:1) + H2O => Glycerophosphoglycerol + H+ + Octadecenoate (n-C18:1) | periplasm | - | - | -
Phospholipase A1 (phosphatidylethanolamine, n-C12:0) (periplasm) | H2O + Phosphatidylethanolamine (didodecanoyl, n-C12:0) => 2-Acyl-sn-glycero-3-phosphoethanolamine (n-C12:0) + Dodecanoate (n-C12:0) + H+ | periplasm | - | - | -
Phospholipase A1 (phosphatidylethanolamine, n-C14:0) (periplasm) | H2O + Phosphatidylethanolamine (ditetradecanoyl, n-C14:0) => 2-Acyl-sn-glycero-3-phosphoethanolamine (n-C14:0) + H+ + Tetradecanoate (n-C14:0) | periplasm | - | - | -
Phospholipase A1 (phosphatidylethanolamine, n-C14:1) (periplasm) | H2O + Phosphatidylethanolamine (ditetradec-7-enoyl, n-C14:1) => 2-Acyl-sn-glycero-3-phosphoethanolamine (n-C14:1) + H+ + Tetradecenoate (n-C14:1) | periplasm | - | - | -
Phospholipase A1 (phosphatidylethanolamine, n-C16:0) (periplasm) | H2O + Phosphatidylethanolamine (dihexadecanoyl, n-C16:0) => 2-Acyl-sn-glycero-3-phosphoethanolamine (n-C16:0) + H+ + Hexadecanoate (n-C16:0) | periplasm | 3.1.1.32 | - | -
Phospholipase A1 (phosphatidylethanolamine, n-C16:1) (periplasm) | H2O + Phosphatidylethanolamine (dihexadec-9enoyl, n-C16:1) => 2-Acyl-sn-glycero-3-phosphoethanolamine (n-C16:1) + H+ + Hexadecenoate (n-C16:1) | periplasm | - | - | -
Phospholipase A1 (phosphatidylethanolamine, n-C18:0) (periplasm) | H2O + Phosphatidylethanolamine (dioctadecanoyl, n-C18:0) => 2-Acyl-sn-glycero-3-phosphoethanolamine (n-C18:0) + H+ + Octadecanoate (n-C18:0) | periplasm | 3.1.1.32 | - | -
CDP-Diacylglycerol pyrophostatase (n-C14:1) | CDP-1,2-ditetradec-7-enoylglycerol + H2O => CMP + 2 H+ + 1,2-ditetradec-7-enoyl-sn-glycerol 3-phosphate | cytosol | 3.6.1.26 | - | -
CDP-diacylglycerol synthetase (n-C14:1) | CTP + H+ + 1,2-ditetradec-7-enoyl-sn-glycerol 3-phosphate => CDP-1,2-ditetradec-7-enoylglycerol + Diphosphate | cytosol | 2.7.7.41 | I6G91_RS02125 [WP_006302934_1] | -

Subsystem: Glycerophospholipid metabolism